AGORA 1.03 Vibrio fluvialis I21563: Glutamate metabolism
Organism: Vibrio fluvialis I21563
9 reactions and 13 genes.

reaction | equation | compartment | EC | gene rule | PMID
glutamate racemase | D-Glutamate <=> L-glutamate(1-) | cytosol | 5.1.1.3 | ((g.210315.CDS.3743)) or ((g.210315.CDS.3424)) | -
4-aminobutyrate transaminase | 4-Aminobutanoate + 2-Oxoglutarate <=> L-glutamate(1-) + Succinic semialdehyde | cytosol | - | g.210315.CDS.2399 | -
L-Alanine Transaminase | 2-Oxoglutarate + L-alanine <=> L-glutamate(1-) + pyruvate | cytosol | 2.6.1.2 | - | -
Glutamine Synthetase | ATP + L-glutamate(1-) + Ammonium => ADP + L-glutamine + proton + hydrogenphosphate | cytosol | 6.3.1.2 | g.210315.CDS.4019 | -
L-Glutamate:NADP+ oxidoreductase (transaminating) | 2 L-glutamate(1-) + Nicotinamide adenine dinucleotide phosphate <=> 2-Oxoglutarate + L-glutamine + proton + Nicotinamide adenine dinucleotide phosphate - reduced | cytosol | - | (g.210315.CDS.1071 or g.210315.CDS.1797 or g.210315.CDS.81) and (g.210315.CDS.1052 or g.210315.CDS.1038) | -
Glutamate Decarboxylase | L-glutamate(1-) + proton => 4-Aminobutanoate + carbon dioxide | cytosol | 4.1.1.15 | ((g.210315.CDS.1305)) or ((g.210315.CDS.3063)) | -
glutamate dehydrogenase (NAD) | L-glutamate(1-) + Water + Nicotinamide adenine dinucleotide => 2-Oxoglutarate + proton + Nicotinamide adenine dinucleotide - reduced + Ammonium | cytosol | 1.4.1.2, 1.4.1.3, 1.4.1.4 | g.210315.CDS.2674 | -
1-pyrroline-5-carboxylate dehydrogenase | 1-Pyrroline-5-carboxylate + 2 Water + Nicotinamide adenine dinucleotide => L-glutamate(1-) + proton + Nicotinamide adenine dinucleotide - reduced | cytosol | 1.2.1.88, 1.5.1.12 | g.210315.CDS.3795 | -
1-pyrroline-5-carboxylate dehydrogenase | L-Glutamate 5-semialdehyde + Water + Nicotinamide adenine dinucleotide => L-glutamate(1-) + 2 proton + Nicotinamide adenine dinucleotide - reduced | cytosol | 1.2.1.88, 1.5.1.12 | g.210315.CDS.3795 | -